Model Exported from COBRA Toolbox (emilpaulitz/PCM): MetaCyc:L-tryptophan biosynthesis
Organism: an organism or community that the file does not name
6 reactions and 11 genes.

1. Chorismate pyruvate-lyase (amino-accepting), EC 4.1.3.27
   Glutamine + Chorismate → Pyruvate + Glutamate + H+, proton + Anthranilate  (chloroplast)
   Genes: (At3g55870 and ATAre_6_2G28600 and ATAre_6_5G56050) or (ATAre_6_2G28600 and ATAre_6_5G14470 and ATAre_6_5G56050)
   Note: GPR curated from Uniprot stating that this enzyme is aheterotetramer, and a phylogenetic tree from an MSA of allgenes from KEGG associated to this reaction to find out whichof the genes not manually curated in Uniprot is an isoform ofwhich manually curated subunit.

2. (1S,2R)-1-C-(indol-3-yl)glycerol 3-phosphate D-glyceraldehyde-3-phosphate-lyase, EC 4.2.1.20, 4.1.2.8
   Indoleglycerol phosphate ⇌ 2 H+, proton + Glyceraldehyde 3-phosphate + Indole  (chloroplast)
   Genes: (ATAre_6_3G49780 and ATAre_6_4G34090) or (ATAre_6_3G49780 and ATAre_6_5G53010)

3. N-(5-Phospho-beta-D-ribosyl)anthranilate ketol-isomerase, EC 5.3.1.24
   3 H+, proton + N-(5-Phospho-D-ribosyl)anthranilate → 1-(2-Carboxyphenylamino)-1-deoxy-D-ribulose 5-phosphate  (chloroplast)
   Genes: ATAre_6_1G16550 or ATAre_6_1G36100 or ATAre_6_5G14340

4. 1-(2-Carboxyphenylamino)-1-deoxy-D-ribulose-5-phosphate carboxy-lyase(cyclizing), EC 4.1.1.48
   1-(2-Carboxyphenylamino)-1-deoxy-D-ribulose 5-phosphate → H2O, water + CO2, carbon dioxide + Indoleglycerol phosphate  (chloroplast)

5. L-serine hydro-lyase (adding indole; L-tryptophan-forming), EC 4.2.1.20
   Serine + Indole → H2O, water + L-Tryptophan  (chloroplast)
   Genes: (ATAre_6_3G49780 and ATAre_6_4G34090) or (ATAre_6_3G49780 and ATAre_6_5G53010)

6. N-(5-Phospho-D-ribosyl)anthranilate:pyrophosphate phosphoribosyl-transferase, EC 2.4.2.18
   Diphosphate, Pyrophosphate + N-(5-Phospho-D-ribosyl)anthranilate ⇌ Anthranilate + 5-Phosphoribosyl 1-pyrophosphate  (chloroplast)
   Genes: ATAre_6_5G25560